vanAB_iNovo (GLBRC/iNovo), a genome-scale metabolic model of an organism or community that the file does not name: subsystems with one or two reactions
The model file names no subsystems; reactions are grouped by the subsystem or pathway that their identifiers have in BiGG, VMH, KEGG or MetaCyc, so a group may be only a fragment of its pathway.

1. ATP non-growth associated maintenance
   ATP + H2O => ADP + Orthophosphate  (cytosol)
   Genes: unknown gene
Subsystem: Biomass and maintenance functions

1. diphosphate phosphohydrolase
   Diphosphate + H2O <=> 2 Orthophosphate  (cytosol)
   Genes: none (spontaneous)
Subsystem: (aminomethyl)phosphonate degradation

1. pyridoxine:oxygen oxidoreductase (deaminating)
   Pyridoxine + Oxygen <=> Pyridoxyal + Hydrogen peroxide  (cytosol)
   Genes: Saro_0048
2. ATP:pyridoxal 5'-phosphotransferase
   ATP + Pyridoxyal <=> ADP + Pyridoxal phosphate  (cytosol)
   Genes: unknown gene
Subsystem: Vitamin B6 metabolism

1. acetyl-CoA:acetyl-CoA C-acetyltransferase
   2 Acetyl-CoA <=> CoA + Acetoacetyl-CoA  (cytosol)
   Genes: Saro_0809 or Saro_0867 or Saro_1069 or Saro_1222 or Saro_2306 or Saro_2349 or Saro_2502 or Saro_3758 or Saro_3766
Subsystem: Fatty Acid Degradation

1. (S)-3-hydroxy-3-methylglutaryl-CoA acetoacetate-lyase (acetyl-CoA-forming)
   (S)-3-Hydroxy-3-methylglutaryl-CoA; => Acetyl-CoA + Acetoacetate  (cytosol)
   Genes: Saro_0177
2. succinyl-CoA:acetoacetate CoA-transferase
   Succinyl-CoA + Acetoacetate <=> Succinate + Acetoacetyl-CoA  (cytosol)
   Genes: Saro_0566 or Saro_0568 or Saro_3823 or Saro_3824
Subsystem: Synthesis and degradation of ketone bodies

1. GTP 7,8-8,9-dihydrolase
   GTP + H2O => 7,8-Dihydroneopterin 3'-triphosphate + Formate  (cytosol)
   Genes: Saro_1230 or Saro_2007 or Saro_3635
Subsystem: superpathway of chorismate metabolism

1. acyl-CoA:sn-glycerol-3-phosphate 1-O-acyltransferase
   sn-Glycerol 3-phosphate + Acyl-CoA => 1-Acyl-sn-glycerol 3-phosphate + CoA  (cytosol)
   Genes: Saro_1800 or Saro_2367
2. acyl-CoA:1-acyl-sn-glycerol-3-phosphate 2-O-acyltransferase
   1-Acyl-sn-glycerol 3-phosphate + Acyl-CoA => 1,2-Diacyl-sn-glycerol 3-phosphate; + CoA  (cytosol)
   Genes: Saro_0698 or Saro_0983
Subsystem: Glycerolipid metabolism

1. adenosine 3',5'-bisphosphate,sulfite:oxidized-thioredoxin oxidoreductase (3'-phosphoadenosine-5'-phosphosulfate -forming)
   Thioredoxin + 3'-Phosphoadenylyl sulfate => Thioredoxin disulfide + Sulfite + Adenosine 3',5'-bisphosphate;  (cytosol)
   Genes: Saro_2560
2. hydrogen-sulfide:NADP+ oxidoreductase
   Sulfite + 3 NADPH + 3 H+ => Hydrogen sulfide + 3 NADP+ + 3 H2O  (cytosol)
   Genes: Saro_2558
Subsystem: Sulfur metabolism

1. Propanoate:CoA ligase (AMP-forming)
   ATP + Propanoate + CoA <=> Adenosine 5'-monophosphate + Diphosphate + Propanoyl-CoA  (cytosol)
   Genes: Saro_2622 or Saro_2625
Subsystem: beta-alanine biosynthesis II

1. 4-hydroxybenzaldehyde NAD+ oxidoreductase
   4-hydroxybenzaldehyde + NAD+ + H2O => 4-Hydroxybenzoic acid + NADH + H+  (cytosol)
   Genes: unknown gene
Subsystem: Toluene degradation

1. (R)-Pantoate:beta-alanine ligase (AMP-forming)
   ATP + Pantoate + Alanine => Adenosine 5'-monophosphate + Diphosphate + Pantothenate  (cytosol)
   Genes: Saro_3319
Subsystem: beta-Alanine metabolism

1. UDP-N-acetylmuramate:L-alanine ligase (ADP-forming)
   ATP + UDP-N-acetylmuramate + Alanine => ADP + Orthophosphate + UDP-N-acetylmuramoyl-L-alanine  (cytosol)
   Genes: Saro_1134 or Saro_1425
2. UDP-N-acetylmuramoyl-L-alanine:D-glutamate ligase(ADP-forming)
   ATP + UDP-N-acetylmuramoyl-L-alanine + D-Glutamate => ADP + Orthophosphate + UDP-N-acetylmuramoyl-L-alanyl-D-glutamate  (cytosol)
   Genes: Saro_1131
Subsystem: D-Glutamine and D-glutamate metabolism

1. (R)-2,3-dihydroxy-3-methylbutanoate:NADP+ oxidoreductase (isomerizing)
   (S)-2-Acetolactate + NADPH + H+ => (R)-2,3-Dihydroxy-3-methylbutanoate + NADP+  (cytosol)
   Genes: Saro_2263
Subsystem: superpathway of branched chain amino acid biosynthesis

1. ATP:N-acetyl-D-glucosamine 1-phosphotransferase
   N-acetyl-d-glucosamine + ATP => N-acetyl-alpha-d-glucosamine 1-phosphate + ADP  (cytosol)
   Genes: Saro_2000
Subsystem: Fluorobenzoate degradation

1. carbonate hydro-lyase (carbon-dioxide-forming)
   CO2 + H2O => Bicarbonate + H+  (cytosol)
   Genes: Saro_1920 or Saro_2617
Subsystem: Nitrogen metabolism